Pyruvate metabolism in Acinetobacter baumannii TYTH-1
Subsystem of Path2Models BMID000000142674, a genome-scale metabolic model of Acinetobacter baumannii TYTH-1. It holds 35 reactions and 48 genes.
The model assigns no subsystems; reactions are grouped by the KEGG pathway of their KEGG reaction, so a group may be only a fragment of its pathway. Arrows are two-way because the pipeline did not curate directions.

1. Acetyl-CoA:acetyl-CoA C-acetyltransferase (MNXR341_i), EC 2.3.1.16, 2.3.1.9
   CoA + acetoacetyl-CoA(4-) <=> 2 acetyl-CoA(4-)  (intracellular)
   Genes: M3Q_1748 or M3Q_2118 or M3Q_2505 or M3Q_3329 or M3Q_3338
   KEGG R00238

2. acetyl-CoA:enzyme N6-(dihydrolipoyl)lysine S-acetyltransferase (MNXR15075_i), EC 2.3.1.12
   dihydrolipoylprotein + acetyl-CoA(4-) <=> CoA + [Dihydrolipoyllysine-residue acetyltransferase] S-acetyldihydrolipoyllysine  (intracellular)
   Genes: M3Q_2088 or M3Q_63 or M3Q_2086 or M3Q_2087 or M3Q_2089 or M3Q_3186 or M3Q_3313 or M3Q_3418 or M3Q_64
   KEGG R02569

3. R03270 (MNXR59470_i), EC 1.2.4.1
   H(+) + [Dihydrolipoyllysine-residue acetyltransferase] S-acetyldihydrolipoyllysine + Thiamine diphosphate <=> 2-Hydroxyethyl-ThPP + Enzyme N6-(lipoyl)lysine  (intracellular)
   Genes: M3Q_2086 or M3Q_2087 or M3Q_64 or M3Q_2088 or M3Q_2089 or M3Q_3186 or M3Q_3313 or M3Q_3418 or M3Q_63
   KEGG R03270

4. pyruvate:thiamin diphosphate acetaldehydetransferase (decarboxylating) (MNXR59103_i), EC 1.2.4.1, 2.2.1.6, 4.1.1.1
   H(+) + H(+) + pyruvate + Thiamine diphosphate <=> CO(2) + 2-Hydroxyethyl-ThPP  (intracellular)
   Genes: M3Q_2086 or M3Q_2087 or M3Q_64 or M3Q_1256 or M3Q_795 or M3Q_796 or M3Q_2088 or M3Q_2089 or M3Q_3186 or M3Q_3313 or M3Q_3418 or M3Q_63
   KEGG R00014

5. GTP:oxaloacetate carboxy-lyase (adding GTP;phosphoenolpyruvate-forming) (MNXR55831_i), EC 4.1.1.32
   H(+) + oxaloacetate + GTP <=> CO(2) + GDP(2-) + phosphoenolpyruvate  (intracellular)
   Genes: M3Q_3144 or M3Q_192
   KEGG R00431

6. ITP:oxaloacetate carboxy-lyase (adding ITP; phosphoenolpyruvate-forming) (MNXR57656_i), EC 4.1.1.32, 4.1.1.49
   H(+) + CO(2) + phosphoenolpyruvate + IDP <=> ITP(3-) + oxaloacetate  (intracellular)
   Genes: M3Q_3144 or M3Q_192
   KEGG R00726

7. (S)-malate:NAD+ oxidoreductase (MNXR3464_i), EC 1.1.1.299, 1.1.1.37, 1.1.1.38
   H(+) + NADH(2-) + oxaloacetate <=> NAD(+) + (S)-malate  (intracellular)
   Genes: M3Q_3453
   KEGG R00342

8. (S)-malate hydro-lyase (fumarate-forming) (MNXR2338_i), EC 4.2.1.2
   H2O + fumarate(2-) <=> (S)-malate  (intracellular)
   Genes: M3Q_2457 or M3Q_736
   KEGG R01082

9. (S)-Malate:NADP+ oxidoreductase(oxaloacetate-decarboxylating) (MNXR3471_i), EC 1.1.1.38, 1.1.1.39, 1.1.1.40, 4.1.1.3
   CO(2) + pyruvate + NADPH <=> NADP(+) + (S)-malate  (intracellular)
   Genes: M3Q_2806
   KEGG R00216

10. (S)-Malate:(acceptor) oxidoreductase (MNXR59231_i), EC 1.1.5.4, 1.1.99.16
   H(+) + FAD + (S)-malate <=> H(+) + FADH2 + oxaloacetate  (intracellular)
   Genes: M3Q_1224
   KEGG R01257

11. phosphate:oxaloacetate carboxy-lyase (adding phosphate;phosphoenolpyruvate-forming) (MNXR4381_i), EC 4.1.1.31
   H(+) + oxaloacetate + phosphate <=> CO(2) + H2O + phosphoenolpyruvate  (intracellular)
   Genes: M3Q_192 or M3Q_3144
   KEGG R00345

12. (S)-malate:NAD+ oxidoreductase (decarboxylating) (MNXR3470_i), EC 1.1.1.38, 1.1.1.39, 1.1.1.40, 4.1.1.3
   NAD(+) + (S)-malate <=> NADH(2-) + CO(2) + pyruvate  (intracellular)
   Genes: M3Q_2806
   KEGG R00214

13. pyruvate:ferredoxin 2-oxidoreductase (CoA-acetylating) (MNXR56605_i), EC 1.2.7.-, 1.2.7.1
   H(+) + CO(2) + reduced ferredoxin + acetyl-CoA(4-) <=> CoA + oxidized ferredoxin + pyruvate  (intracellular)
   Genes: M3Q_2086 or M3Q_2087 or M3Q_2088 or M3Q_2089 or M3Q_3186 or M3Q_3313 or M3Q_3418 or M3Q_63 or M3Q_64
   KEGG R01196

14. ATP:pyruvate,water phosphotransferase (MNXR4414_i), EC 2.7.9.2
   H2O + pyruvate + ATP <=> 2 H(+) + AMP + phosphoenolpyruvate + phosphate  (intracellular)
   Genes: M3Q_2614
   KEGG R00199

15. ATP:pyruvate 2-O-phosphotransferase (MNXR4545_i), EC 2.7.1.40
   pyruvate + ATP <=> H(+) + ADP + phosphoenolpyruvate  (intracellular)
   Genes: M3Q_752 or M3Q_2614
   KEGG R00200

16. ATP:oxaloacetate carboxy-lyase (transphosphorylating;phosphoenolpyruvate-forming) (MNXR4383_i), EC 4.1.1.49
   CO(2) + ADP + phosphoenolpyruvate <=> ATP + oxaloacetate  (intracellular)
   Genes: M3Q_192 or M3Q_3144
   KEGG R00341

17. (S)-Lactate:oxaloacetate oxidoreductase (MNXR6946_i), EC 1.1.99.7
   pyruvate + (S)-malate <=> (S)-lactate + oxaloacetate  (intracellular)
   Genes: M3Q_306
   KEGG R01447

18. (S)-Lactate:ferricytochrome-c 2-oxidoreductase (MNXR3190_i), EC 1.1.2.3
   2 H(+) + pyruvate + 2 ferrocytochrome c <=> (S)-lactate + 2 ferricytochrome c  (intracellular)
   Genes: M3Q_306
   KEGG R00196

19. (S)-Lactate:NAD+ oxidoreductase (MNXR3215_i), EC 1.1.1.27
   H(+) + NADH(2-) + pyruvate <=> (S)-lactate + NAD(+)  (intracellular)
   Genes: M3Q_306
   KEGG R00703

20. enzyme N6-(dihydrolipoyl)lysine:NAD+ oxidoreductase (MNXR60456_i), EC 1.8.1.4
   H(+) + NADH(2-) + Enzyme N6-(lipoyl)lysine <=> dihydrolipoylprotein + NAD(+)  (intracellular)
   Genes: M3Q_2089 or M3Q_3186 or M3Q_3313 or M3Q_3418 or M3Q_3187 or M3Q_3188 or M3Q_3314 or M3Q_2086 or M3Q_2087 or M3Q_2088 or M3Q_63 or M3Q_64
   KEGG R07618

21. (R)-Lactate:NAD+ oxidoreductase (MNXR3212_i), EC 1.1.1.28
   H(+) + NADH(2-) + pyruvate <=> (R)-lactate + NAD(+)  (intracellular)
   Genes: M3Q_307
   KEGG R00704

22. (S)-malate:NADP+ oxidoreductase (MNXR3468_i), EC 1.1.1.299, 1.1.1.82
   H(+) + oxaloacetate + NADPH <=> NADP(+) + (S)-malate  (intracellular)
   Genes: M3Q_3453
   KEGG R00343

23. acetyl-CoA:glyoxylate C-acetyltransferase (thioester-hydrolysing, carboxymethyl-forming) (MNXR3388_i), EC 2.3.3.9, 4.1.3.2
   H2O + acetyl-CoA(4-) + glyoxylate <=> H(+) + CoA + (S)-malate  (intracellular)
   Genes: M3Q_1979
   KEGG R00472

24. NTP:pyruvate O2-phosphotransferase (MNXR15015_i), EC 2.7.1.40
   pyruvate + ribonucleoside triphosphate <=> ribonucleoside diphosphate + phosphoenolpyruvate  (intracellular)
   Genes: M3Q_2614
   KEGG R02320

25. Acetyl-CoA:formate C-acetyltransferase (MNXR4175_i), EC 1.97.1.4, 2.3.1.54
   CoA + pyruvate <=> acetyl-CoA(4-) + formate  (intracellular)
   Genes: M3Q_2086 or M3Q_2087 or M3Q_2088 or M3Q_2089 or M3Q_3186 or M3Q_3313 or M3Q_3418 or M3Q_63 or M3Q_64
   KEGG R00212

26. acetyl-CoA:3-methyl-2-oxobutanoate C-acetyltransferase (thioester-hydrolysing, carboxymethyl-forming) (MNXR3135_i), EC 2.3.3.13, 4.1.3.12
   H2O + acetyl-CoA(4-) + 3-methyl-2-oxobutanoate <=> H(+) + CoA + (2S)-2-isopropylmalate(2-)  (intracellular)
   Genes: M3Q_728
   KEGG R01213

27. acetyl-CoA:phosphate acetyltransferase (MNXR4502_i), EC 2.3.1.8
   CoA + acetyl phosphate(2-) <=> acetyl-CoA(4-) + phosphate  (intracellular)
   Genes: M3Q_737
   KEGG R00230

28. acetyl adenylate:CoA acetyltransferase (MNXR56276_i), EC 6.2.1.1
   H(+) + AMP + acetyl-CoA(4-) <=> CoA + acetyl AMP  (intracellular)
   Genes: M3Q_2595 or M3Q_337 or M3Q_44
   KEGG R00236

29. ATP:acetate adenylyltransferase (MNXR56306_i), EC 6.2.1.1
   H(+) + acetate + ATP <=> diphosphate(3-) + acetyl AMP  (intracellular)
   Genes: M3Q_2595 or M3Q_337 or M3Q_44
   KEGG R00316

30. diphosphate:acetate phosphotransferase (MNXR8294_i), EC 2.7.2.12
   acetyl phosphate(2-) + phosphate <=> diphosphate(3-) + acetate  (intracellular)
   Genes: M3Q_738
   KEGG R00320

31. ATP:acetate phosphotransferase (MNXR390_i), EC 2.7.2.1, 2.7.2.15
   acetyl phosphate(2-) + ADP <=> acetate + ATP  (intracellular)
   Genes: M3Q_738
   KEGG R00315

32. Acetate:CoA ligase (ADP-forming) (MNXR9724_i), EC 6.2.1.13
   CoA + acetate + ATP <=> acetyl-CoA(4-) + ADP + phosphate  (intracellular)
   Genes: M3Q_2595 or M3Q_337 or M3Q_44
   KEGG R00229

33. Acetyl-CoA:carbon-dioxide ligase (ADP-forming) (MNXR358_i), EC 6.4.1.2
   H(+) + malonyl-CoA(5-) + ADP + phosphate <=> acetyl-CoA(4-) + ATP + bicarbonate  (intracellular)
   Genes: M3Q_2482 or M3Q_2483 or M3Q_3354 or M3Q_856 or M3Q_1642
   KEGG R00742

34. (R)-S-Lactoylglutathione methylglyoxal-lyase (isomerizing) (MNXR3231_i), EC 4.4.1.5
   methylglyoxal + glutathione <=> (R)-S-lactoylglutathionate(1-)  (intracellular)
   Genes: M3Q_2939
   KEGG R02530

35. Succinate:ubiquinone oxidoreductase (MNXR35686_i), EC 1.3.5.1
   succinate(2-) + Ubiquinone <=> Ubiquinol + fumarate(2-)  (intracellular)
   Genes: M3Q_3189 or M3Q_3190 or M3Q_3191 or M3Q_3192
   KEGG R02164